Phenylpropanoid biosynthesis in an organism or community that the file does not name
Subsystem of 1496.6058.PATRIC.KEGGprot.bhi (csbl/cdifficile_diet_interactions), a genome-scale metabolic model of an organism or community that the file does not name. It holds 4 reactions and 4 genes.
The model file names no subsystems; reactions are grouped by the subsystem or pathway that their identifiers have in BiGG, VMH, KEGG or MetaCyc, so a group may be only a fragment of its pathway.
Gene identifiers with a prefix, such as din:Selin_2041, appear to be sequence matches in KEGG and can belong to other species.

- 4-Coumarate + H+ => 4-Vinylphenol + CO2 in the cytosol. phenylacrylic acid decarboxylase (EC 4.1.1.-), encoded by din:Selin_2041.
- Caffeate + H+ => 3,4-Dihydroxystyrene + CO2 in the cytosol. rxn02415 (EC 4.1.1.-), encoded by din:Selin_2041.
- beta-D-Glucosyl-2-coumarinate + H2O <=> 2-Coumarinate + beta-D-Glucose in the cytosol. Beta-D-Glucosyl-2-Coumarinate Glucohydrolase (EC 3.2.1.21), encoded by now:GBF35_11770 or noa:BKM31_32915.
- 5-Hydroxyferuloyl-CoA + S-Adenosyl-L-methionine <=> Sinapoyl-CoA + S-Adenosyl-homocysteine + H+ in the cytosol. S-Adenosyl-L-Methionine:Caffeoyl-Coa 3-O-Methyltransferase (EC 2.1.1.104), encoded by bce:BC4378.